One subsystem of Model Exported from COBRA Toolbox (emilpaulitz/PCM), a genome-scale metabolic model of an organism or community that the file does not name: 4 reactions.

1. L-glutamate 1-carboxy-lyase (4-aminobutanoate-forming), EC 4.1.1.15
   Glutamate + H+, proton + 0.448082 prot_standard -> 4-Aminobutanoate + CO2, carbon dioxide  (chloroplast)
   Note: Evidence and GPR from Uniprot or BRENDA

2. 4-aminobutanoate:2-oxoglutarate aminotransferase, EC 2.6.1.19
   alpha-Ketoglutarate, 2-Oxoglutarate + H+, proton + 4-Aminobutanoate + 0.448082 prot_standard -> Glutamate + Succinate semialdehyde  (chloroplast)
   Note: Evidence and GPR from Uniprot or BRENDA

3. 4-aminobutanoate:2-oxoglutarate aminotransferase (reversible), EC 2.6.1.19
   Glutamate + Succinate semialdehyde + 0.448082 prot_standard -> alpha-Ketoglutarate, 2-Oxoglutarate + H+, proton + 4-Aminobutanoate  (chloroplast)
   Note: Evidence and GPR from Uniprot or BRENDA

4. succinate-semialdehyde:NAD+ oxidoreductase, EC 1.2.1.16, 1.2.1.24
   H2O, water + Succinate semialdehyde + NAD+ + 0.448082 prot_standard -> NADH + Succinate + H+, proton  (chloroplast)
   Note: Evidence and GPR from Uniprot or BRENDA

Subsystem: MetaCyc:L-glutamate degradation IV